A KEGG organism pathway
Organism: Burkholderia thailandensis 2003015869 (Prokaryotes > Bacteria > Betaproteobacteria > Burkholderia)
The steps and any description are KEGG's general ones. This genome's genes are matched to them by orthology.

[Reaction sequence 1]
Step 1: L-Glutamate => gamma-L-Glutamyl-L-cysteine. ATP + L-Glutamate + L-Cysteine <=> ADP + Orthophosphate + gamma-L-Glutamyl-L-cysteine (R00894, EC 6.3.2.2). Catalysed by glutamate---cysteine ligase: DR62_1298, DR62_1603; glutamate---cysteine ligase / carboxylate-amine ligase: DR62_1189.
Step 2: gamma-L-Glutamyl-L-cysteine => Glutathione. ATP + gamma-L-Glutamyl-L-cysteine + Glycine <=> ADP + Orthophosphate + Glutathione (R00497, EC 6.3.2.3). Catalysed by glutathione synthase: DR62_1604.

[Further reactions]
* 5-Oxoproline => L-Glutamate. ATP + 5-Oxoproline + 2 H2O <=> ADP + Orthophosphate + L-Glutamate (R00251, EC 3.5.2.9). Catalysed by 5-oxoprolinase (ATP-hydrolysing) subunit A: DR62_1419; 5-oxoprolinase (ATP-hydrolysing) subunit B: DR62_1421; 5-oxoprolinase (ATP-hydrolysing) subunit C: DR62_1420.
* NADPH + Glutathione disulfide => NADP+ + Glutathione. 2 Glutathione + NADP+ <=> Glutathione disulfide + NADPH + H+ (R00115, EC 1.8.1.7). Catalysed by glutathione reductase (NADPH): DR62_1461.
* Glutathione => Glutathione disulfide. Hydrogen peroxide + 2 Glutathione <=> Glutathione disulfide + 2 H2O (R00274, EC 1.11.1.9). Catalysed by glutathione peroxidase: DR62_3218.
* Glutathione => Cys-Gly + L-Glutamate. Glutathione + H2O <=> Cys-Gly + L-Glutamate (R00494, EC 3.4.19.13). Catalysed by gamma-glutamyltranspeptidase / glutathione hydrolase: DR62_1583, DR62_1802, DR62_3837.
* Cys-Gly => Glycine + L-Cysteine. Cys-Gly + H2O <=> L-Cysteine + Glycine (R00899, EC 3.4.11.1, 3.4.11.2). Catalysed by leucyl aminopeptidase: DR62_2035; aminopeptidase N: pepN (DR62_243), DR62_816.
* Glutathione + L-Amino acid => (5-L-Glutamyl)-L-amino acid + Cys-Gly. Glutathione + L-Amino acid <=> Cys-Gly + (5-L-Glutamyl)-L-amino acid (R01262, EC 2.3.2.2). Catalysed by gamma-glutamyltranspeptidase / glutathione hydrolase: DR62_1583, DR62_1802, DR62_3837.
* RX + Glutathione => R-S-Glutathione. RX + Glutathione <=> Halide + R-S-Glutathione (R03522, EC 2.5.1.18). Catalysed by glutathione S-transferase: DR62_1426, DR62_2340, DR62_3919, DR62_4217, DR62_4902, DR62_5320, DR62_73.
* R-S-Glutathione => R-S-Cysteinylglycine + L-Glutamate. R-S-Glutathione + H2O <=> R-S-Cysteinylglycine + L-Glutamate (R03916, EC 2.3.2.2). Catalysed by gamma-glutamyltranspeptidase / glutathione hydrolase: DR62_1583, DR62_1802, DR62_3837.
* R-S-Cysteinylglycine => S-Substituted L-cysteine + Glycine. R-S-Cysteinylglycine + H2O <=> S-Substituted L-cysteine + Glycine (R04951, EC 3.4.11.1, 3.4.11.2). Catalysed by leucyl aminopeptidase: DR62_2035; aminopeptidase N: pepN, DR62_816.
* Glutathione <=> Cys-Gly + 5-Oxoproline (R11861, EC 4.3.2.7). Catalysed by glutathione-specific gamma-glutamylcyclotransferase: DR62_1787.
* Glutathione => Glutathione disulfide. 2 Glutathione + ROOH <=> Glutathione disulfide + H2O + ROH (R12578, EC 1.11.1.27). Catalysed by glutaredoxin/glutathione-dependent peroxiredoxin: DR62_740.
* NADP+ => NADPH. Isocitrate + NADP+ <=> 2-Oxoglutarate + CO2 + NADPH + H+ (R00267, EC 1.1.1.42). Catalysed by isocitrate dehydrogenase: DR62_1956.
* NADP+ => NADPH. 6-Phospho-D-gluconate + NADP+ <=> D-Ribulose 5-phosphate + CO2 + NADPH + H+ (R01528, EC 1.1.1.44). Catalysed by 6-phosphogluconate dehydrogenase: DR62_5588.
* NADP+ => NADPH. beta-D-Glucose 6-phosphate + NADP+ <=> D-Glucono-1,5-lactone 6-phosphate + NADPH + H+ (R02736, EC 1.1.1.363, 1.1.1.49). Catalysed by glucose-6-phosphate 1-dehydrogenase: DR62_315.
* Putrescine => Spermidine. S-Adenosylmethioninamine + Putrescine <=> 5'-Methylthioadenosine + Spermidine (R01920, EC 2.5.1.16). Catalysed by spermidine synthase: DR62_3710, DR62_670.
* Cadaverine => Aminopropylcadaverine. S-Adenosylmethioninamine + Cadaverine <=> 5'-Methylthioadenosine + Aminopropylcadaverine (R08359, EC 2.5.1.16). Catalysed by spermidine synthase: DR62_3710, DR62_670.

Name of this pathway: Glutathione metabolism - Burkholderia thailandensis 2003015869
KEGG pathway btha00480
Class: Metabolism > Metabolism of other amino acids

[Modules complete in this genome]
* Glutathione biosynthesis, glutamate => glutathione (M00118)
